Pathway: Vitamin B6 metabolism - Burkholderia ambifaria MC40-6
KEGG pathway bac00750
Organism: Burkholderia ambifaria MC40-6 (Prokaryotes > Bacteria > Betaproteobacteria > Burkholderia)
Genes are placed on KEGG's reference pathway by orthology. The organism may not use every step.
Class: Metabolism > Metabolism of cofactors and vitamins

Pyridoxal phosphate biosynthesis, erythrose-4P => pyridoxal-P (module M00124, partly present):
1. D-Erythrose 4-phosphate <=> 4-Phospho-D-erythronate. Reaction R01825. No gene is listed for this step.
2. 4-Phospho-D-erythronate <=> 2-Oxo-3-hydroxy-4-phosphobutanoate. Reaction R04210. No gene is listed for this step.
3. 2-Oxo-3-hydroxy-4-phosphobutanoate <=> O-Phospho-4-hydroxy-L-threonine. O-Phospho-4-hydroxy-L-threonine + 2-Oxoglutarate <=> 2-Oxo-3-hydroxy-4-phosphobutanoate + L-Glutamate (R05085, EC 2.6.1.52). Catalysed by phosphoserine aminotransferase: BamMC406_0922.
4. O-Phospho-4-hydroxy-L-threonine => 2-Amino-3-oxo-4-phosphonooxybutyrate. O-Phospho-4-hydroxy-L-threonine + NAD+ <=> 2-Amino-3-oxo-4-phosphonooxybutyrate + NADH + H+ (R05681, EC 1.1.1.262). Catalysed by 4-hydroxythreonine-4-phosphate dehydrogenase: BamMC406_2627, BamMC406_3212.
5. 2-Amino-3-oxo-4-phosphonooxybutyrate => 3-Amino-2-oxopropyl phosphate. 2-Amino-3-oxo-4-phosphonooxybutyrate <=> 3-Amino-2-oxopropyl phosphate + CO2 (R07406, EC 1.1.1.262). Catalysed by 4-hydroxythreonine-4-phosphate dehydrogenase: BamMC406_2627, BamMC406_3212.
6. 3-Amino-2-oxopropyl phosphate => Pyridoxine phosphate. 3-Amino-2-oxopropyl phosphate + 1-Deoxy-D-xylulose 5-phosphate <=> Pyridoxine phosphate + Orthophosphate + 2 H2O (R05838, EC 2.6.99.2). Catalysed by pyridoxine 5-phosphate synthase: BamMC406_1017.
7. Pyridoxine phosphate => Pyridoxal phosphate. Pyridoxine phosphate + Oxygen <=> Hydrogen peroxide + Pyridoxal phosphate (R00278, EC 1.4.3.5). Catalysed by pyridoxamine 5'-phosphate oxidase: BamMC406_2487, BamMC406_3442.

Further reactions:
  O-Phospho-4-hydroxy-L-threonine => 4-Hydroxy-L-threonine. O-Phospho-4-hydroxy-L-threonine + H2O <=> 4-Hydroxy-L-threonine + Orthophosphate (R05086, EC 4.2.3.1). Catalysed by threonine synthase: BamMC406_1763.
  Pyridoxine <=> Pyridoxal. Pyridoxine + NADP+ <=> Pyridoxal + NADPH + H+ (R01708, EC 1.1.1.65). Catalysed by pyridoxine 4-dehydrogenase: BamMC406_6038.
  Pyridoxal => Pyridoxal phosphate. ATP + Pyridoxal <=> ADP + Pyridoxal phosphate (R00174, EC 2.7.1.35). Catalysed by pyridoxine kinase: BamMC406_1049.
  Pyridoxine <=> Pyridoxal. Pyridoxine + Oxygen <=> Pyridoxal + Hydrogen peroxide (R01711, EC 1.4.3.5). Catalysed by pyridoxamine 5'-phosphate oxidase: BamMC406_2487, BamMC406_3442.
  Pyridoxine => Pyridoxine phosphate. ATP + Pyridoxine <=> ADP + Pyridoxine phosphate (R01909, EC 2.7.1.35). Catalysed by pyridoxine kinase: BamMC406_1049.
  Pyridoxamine phosphate => Pyridoxal phosphate. Pyridoxamine phosphate + H2O + Oxygen <=> Pyridoxal phosphate + Ammonia + Hydrogen peroxide (R00277, EC 1.4.3.5). Catalysed by pyridoxamine 5'-phosphate oxidase: BamMC406_2487, BamMC406_3442.
  Pyridoxamine <=> Pyridoxal. Pyridoxamine + H2O + Oxygen <=> Pyridoxal + Ammonia + Hydrogen peroxide (R01710, EC 1.4.3.5). Catalysed by pyridoxamine 5'-phosphate oxidase: BamMC406_2487, BamMC406_3442.
  Pyridoxamine => Pyridoxamine phosphate. ATP + Pyridoxamine <=> ADP + Pyridoxamine phosphate (R02493, EC 2.7.1.35). Catalysed by pyridoxine kinase: BamMC406_1049.
